Biosynthesis of various plant secondary metabolites - Burkholderia mallei 2000031063
KEGG pathway bmai00999
Organism: Burkholderia mallei 2000031063 (Prokaryotes > Bacteria > Betaproteobacteria > Burkholderia)
The steps and any description are KEGG's general ones. This genome's genes are matched to them by orthology.
Class: Metabolism > Biosynthesis of other secondary metabolites

## Reactions
- L-Methionine => S-Adenosyl-L-methionine. Orthophosphate + Diphosphate + S-Adenosyl-L-methionine <=> ATP + L-Methionine + H2O (R00177, EC 2.5.1.6). Catalysed by S-adenosylmethionine synthetase: DM57_1917.
- 3-Dehydroshikimate => 3,5-Dehydroshikimate. 3-Dehydroshikimate + NADP+ <=> 3,5-Dehydroshikimate + NADPH + H+ (R12885, EC 1.1.1.25). Catalysed by shikimate dehydrogenase: aroE (DM57_1264).
